AGORA2 Staphylococcus aureus M0177: Transport, extracellular (part 1 of 2)
Organism: Staphylococcus aureus M0177
184 reactions and 146 genes.

reaction | equation | compartment | EC | gene rule | PMID
2-Oxobutanoate transport via proton symport, reversible | 2-Oxobutanoate [extracellular space] + H+ [extracellular space] <=> 2-Oxobutanoate [cytosol] + H+ [cytosol] | several | - | - | -
Acetaldehyde Reversible Transport | Acetaldehyde [extracellular space] <=> Acetaldehyde [cytosol] | several | - | - | -
N-Acetyl-D-glucosamine transport via PEP:Pyr PTS | N-acetyl-D-glucosamine [extracellular space] + Phosphoenolpyruvate [cytosol] => N-acetyl-D-glucosamine 6-phosphate(2-) [cytosol] + Pyruvate [cytosol] | several | 2.7.1.69 | (UG9_RS16410 or UG9_RS10155) and (UG9_RS16410 or UG9_RS10155) and UG9_RS07025 and unknown gene | -
N-acetylneuraminic acid uptake via ABC transporter | N-acetylneuraminate [extracellular space] + ATP [cytosol] + H2O [cytosol] => N-acetylneuraminate [cytosol] + ADP [cytosol] + H+ [cytosol] + phosphate [cytosol] | several | - | - | -
R acetoin diffusion | (R)-Acetoin [extracellular space] <=> (R)-Acetoin [cytosol] | several | - | - | -
acetate transporter | Acetate [extracellular space] <=> Acetate [cytosol] | several | - | - | -
Adenosine Transport Cnt3 | Adenosine [extracellular space] + H+ [extracellular space] <=> Adenosine [cytosol] + H+ [cytosol] | several | - | UG9_RS04280 | -
2-oxoglutarate reversible transport via symport | 2-Oxoglutarate [extracellular space] + H+ [extracellular space] <=> 2-Oxoglutarate [cytosol] + H+ [cytosol] | several | - | UG9_RS15090 | -
L-alanyl-L-aspartate transport via ABC system | L-alanyl-L-aspartate [extracellular space] + ATP [cytosol] + H2O [cytosol] => ADP [cytosol] + L-alanyl-L-aspartate [cytosol] + H+ [cytosol] + phosphate [cytosol] | several | - | (UG9_RS06560 or UG9_RS06580) or (UG9_RS06550 or UG9_RS06590) or (UG9_RS06555 or UG9_RS06575) or UG9_RS13970 or (UG9_RS16270 or UG9_RS06565 or UG9_RS06570) | -
L-alanyl-L-glutamine transport via ABC system | L-alanyl-L-glutamine [extracellular space] + ATP [cytosol] + H2O [cytosol] => ADP [cytosol] + L-alanyl-L-glutamine [cytosol] + H+ [cytosol] + phosphate [cytosol] | several | - | (UG9_RS06580 or UG9_RS06560) or (UG9_RS06550 or UG9_RS06590) or (UG9_RS06555 or UG9_RS06575) or UG9_RS13970 or (UG9_RS06570 or UG9_RS06565 or UG9_RS16270) | -
L-alanyl-L-glutamate transport via ABC system | L-alanyl-L-glutamate [extracellular space] + ATP [cytosol] + H2O [cytosol] => ADP [cytosol] + L-alanyl-L-glutamate [cytosol] + H+ [cytosol] + phosphate [cytosol] | several | - | (UG9_RS06580 or UG9_RS06560) or (UG9_RS06590 or UG9_RS06550) or (UG9_RS06575 or UG9_RS06555) or UG9_RS13970 or (UG9_RS06565 or UG9_RS06570 or UG9_RS16270) | -
L-alanylglycine transport via ABC system | L-alanylglycine [extracellular space] + ATP [cytosol] + H2O [cytosol] => ADP [cytosol] + L-alanylglycine [cytosol] + H+ [cytosol] + phosphate [cytosol] | several | - | (UG9_RS06580 or UG9_RS06560) or (UG9_RS06590 or UG9_RS06550) or (UG9_RS06555 or UG9_RS06575) or UG9_RS13970 or (UG9_RS16270 or UG9_RS06570 or UG9_RS06565) | -
L-alanyl-L-histidine transport via ABC system | L-alanyl-L-histidine [extracellular space] + ATP [cytosol] + H2O [cytosol] => ADP [cytosol] + L-alanyl-L-histidine [cytosol] + H+ [cytosol] + phosphate [cytosol] | several | - | (UG9_RS06560 or UG9_RS06580) or (UG9_RS06590 or UG9_RS06550) or (UG9_RS06575 or UG9_RS06555) or UG9_RS13970 or (UG9_RS16270 or UG9_RS06565 or UG9_RS06570) | -
L-alanyl-L-leucine transport via ABC system | L-alanyl-L-leucine [extracellular space] + ATP [cytosol] + H2O [cytosol] => ADP [cytosol] + L-alanyl-L-leucine [cytosol] + H+ [cytosol] + phosphate [cytosol] | several | - | (UG9_RS06560 or UG9_RS06580) or (UG9_RS06550 or UG9_RS06590) or (UG9_RS06555 or UG9_RS06575) or UG9_RS13970 or (UG9_RS06565 or UG9_RS06570 or UG9_RS16270) | -
Transport of Alanine via Pat4 | L-alanine [extracellular space] <=> L-alanine [cytosol] | several | - | 1158513.3.1203.peg or 1158513.3.1939.peg | -
L-alanyl-L-threonine transport via ABC system | L-alanyl-L-threonine [extracellular space] + ATP [cytosol] + H2O [cytosol] => ADP [cytosol] + L-alanyl-L-threonine [cytosol] + H+ [cytosol] + phosphate [cytosol] | several | - | (UG9_RS06580 or UG9_RS06560) or (UG9_RS06550 or UG9_RS06590) or (UG9_RS06575 or UG9_RS06555) or UG9_RS13970 or (UG9_RS16270 or UG9_RS06565 or UG9_RS06570) | -
L-alanine transport in via proton symport | L-alanine [extracellular space] + H+ [extracellular space] => L-alanine [cytosol] + H+ [cytosol] | several | - | UG9_RS08380 | -
Alanine-Sodium Symporter | L-alanine [extracellular space] + Sodium [extracellular space] => L-alanine [cytosol] + Sodium [cytosol] | several | - | UG9_RS06675 | -
arbutin transport via PEP:Pyr PTS | Arbutin [extracellular space] + Phosphoenolpyruvate [cytosol] => Arbutin 6-phosphate [cytosol] + Pyruvate [cytosol] | several | - | unknown genes and UG9_RS07025 and unknown gene | -
L-arabinose transport via ABC system | L-arabinose [extracellular space] + ATP [cytosol] + H2O [cytosol] => ADP [cytosol] + L-arabinose [cytosol] + H+ [cytosol] + phosphate [cytosol] | several | 3.6.3.17 | UG9_RS16155 | -
L-arginine transport via ABC system | L-arginine [extracellular space] + ATP [cytosol] + H2O [cytosol] => ADP [cytosol] + L-arginine [cytosol] + H+ [cytosol] + phosphate [cytosol] | several | 3.6.3.21 | 1158513.3.1360_30.peg | -
Y+Lat2 Utilized Transport | L-arginine [extracellular space] + Ornithine [cytosol] <=> L-arginine [cytosol] + Ornithine [extracellular space] | several | - | 1158513.3.2130.peg or 1158513.3.2268.peg or 1158513.3.677.peg | -
arsenobetaine transport in via ABC system | Arsenobetaine [extracellular space] + ATP [cytosol] + H2O [cytosol] => ADP [cytosol] + Arsenobetaine [cytosol] + H+ [cytosol] + phosphate [cytosol] | several | - | unknown genes and UG9_RS05255 | -
arsenobetaine transport in via proton symport | Arsenobetaine [extracellular space] + H+ [extracellular space] <=> Arsenobetaine [cytosol] + H+ [cytosol] | several | - | UG9_RS12610 or UG9_RS08345 | -
arsenite transport via diffusion | arsenite [extracellular space] <=> arsenite [cytosol] | several | - | UG9_RS10380 | -
Arsenate transport via permease | arsenate [extracellular space] <=> arsenate [cytosol] | several | - | UG9_RS10380 | -
L-aspartate reversible transport via proton symport | L-aspartate [extracellular space] + H+ [extracellular space] <=> L-aspartate [cytosol] + H+ [cytosol] | several | - | UG9_RS13560 | -
Biotin transport via ABC system | ATP [cytosol] + Biotin [extracellular space] + H2O [cytosol] => ADP [cytosol] + Biotin [cytosol] + H+ [cytosol] + phosphate [cytosol] | several | - | - | -
Benzamide transport via proton symport | Benzamide [extracellular space] + H+ [extracellular space] <=> Benzamide [cytosol] + H+ [cytosol] | several | - | - | -
beta-glucuronidase reaction product export Benzoate | benzoate [cytosol] => benzoate [extracellular space] | several | - | - | -
Calcium transport via proton antiport, irreversible | calcium(2+) [extracellular space] + H+ [cytosol] => calcium(2+) [cytosol] + H+ [extracellular space] | several | - | - | -
cadmium transport out via ABC system | ATP [cytosol] + Cadmium [cytosol] + H2O [cytosol] => ADP [cytosol] + Cadmium [extracellular space] + H+ [cytosol] + phosphate [cytosol] | several | 3.6.3.3, 3.6.3.46 | UG9_RS14410 | -
L-cysteinylglycine transport via ABC system | ATP [cytosol] + L-cysteinylglycine [extracellular space] + H2O [cytosol] => ADP [cytosol] + L-cysteinylglycine [cytosol] + H+ [cytosol] + phosphate [cytosol] | several | - | (UG9_RS06560 or UG9_RS06580) or (UG9_RS06550 or UG9_RS06590) or (UG9_RS06575 or UG9_RS06555) or UG9_RS13970 or (UG9_RS16270 or UG9_RS06565 or UG9_RS06570) | -
choline transport via ABC system | ATP [cytosol] + Choline [extracellular space] + H2O [cytosol] => ADP [cytosol] + Choline [cytosol] + H+ [cytosol] + phosphate [cytosol] | several | - | (UG9_RS13880 and UG9_RS13865 and UG9_RS13870 and UG9_RS13875) or UG9_RS05260 | -
choline transport via proton symport, reversible | Choline [extracellular space] + H+ [extracellular space] <=> Choline [cytosol] + H+ [cytosol] | several | - | UG9_RS14695 | -
Choline ABC transport | ATP [cytosol] + Choline sulfate [extracellular space] + H2O [cytosol] => ADP [cytosol] + Choline sulfate [cytosol] + H+ [cytosol] + phosphate [cytosol] | several | - | UG9_RS13880 and UG9_RS13865 and UG9_RS13875 and UG9_RS13870 | -
CO2 Transporter via Diffusion | CO2 [extracellular space] <=> CO2 [cytosol] | several | - | - | -
cobalt transport in/out via permease (no H+) | Co2+ [cytosol] <=> Co2+ [extracellular space] | several | - | UG9_RS13380 or UG9_RS13530 | -
L-carnitine transport via ABC system | ATP [cytosol] + L-Carnitine [extracellular space] + H2O [cytosol] => ADP [cytosol] + L-Carnitine [cytosol] + H+ [cytosol] + phosphate [cytosol] | several | - | UG9_RS13870 and UG9_RS13875 and UG9_RS13865 and UG9_RS13880 | -
Crotono-betaine ABC transport | ATP [cytosol] + crotonobetaine [extracellular space] + H2O [cytosol] => ADP [cytosol] + crotonobetaine [cytosol] + H+ [cytosol] + phosphate [cytosol] | several | - | unknown gene and UG9_RS05255 and unknown gene | -
L-cysteine transport via ABC system | ATP [cytosol] + L-cysteine [extracellular space] + H2O [cytosol] => ADP [cytosol] + L-cysteine [cytosol] + H+ [cytosol] + phosphate [cytosol] | several | 3.6.3.21 | UG9_RS13710 | -
cytidine transport in via proton symport | Cytidine [extracellular space] + H+ [extracellular space] => Cytidine [cytosol] + H+ [cytosol] | several | - | UG9_RS04280 | -
Cytidine Transport in via Sodium Symport | Cytidine [extracellular space] + Sodium [extracellular space] => Cytidine [cytosol] + Sodium [cytosol] | several | - | UG9_RS16640 | -
diacetyl transport out via proton antiport | Diacetyl [cytosol] + H+ [extracellular space] => Diacetyl [extracellular space] + H+ [cytosol] | several | - | - | -
deoxyadenosine transport in via proton symport reversible | 2-deoxyadenosine [extracellular space] + H+ [extracellular space] <=> 2-deoxyadenosine [cytosol] + H+ [cytosol] | several | - | unknown gene and UG9_RS04280 | -
D-Alanine Transport via Proton Symport | D-alanine [extracellular space] + H+ [extracellular space] <=> D-alanine [cytosol] + H+ [cytosol] | several | - | (UG9_RS10010 or UG9_RS13830) or UG9_RS08380 or ((UG9_RS13830 or UG9_RS10010) and unknown gene) | -
deoxycytidine transport in via proton symport reversible | Deoxycytidine [extracellular space] + H+ [extracellular space] <=> Deoxycytidine [cytosol] + H+ [cytosol] | several | - | UG9_RS04280 | -
Gemcitabine (2,2-difluorodeoxycytidine) Purine nucleoside ABC transporter | ATP [cytosol] + Gemcitabine [extracellular space] + H2O [cytosol] => ADP [cytosol] + Gemcitabine [cytosol] + H+ [cytosol] + phosphate [cytosol] | several | - | - | -
2,2-Difluorodeoxyuridine export | 2,2-Difluorodeoxyuridine [cytosol] => 2,2-Difluorodeoxyuridine [extracellular space] | several | - | - | -
deoxyguanosine transport in via proton symport | Deoxyguanosine [extracellular space] + H+ [extracellular space] => Deoxyguanosine [cytosol] + H+ [cytosol] | several | - | UG9_RS04280 | -
deoxyinosine transport in via proton symport | Deoxyinosine [extracellular space] + H+ [extracellular space] => Deoxyinosine [cytosol] + H+ [cytosol] | several | - | UG9_RS04280 | -
Deoxyribose transport via ABC system | ATP [cytosol] + 2-deoxy-D-ribose [extracellular space] + H2O [cytosol] => ADP [cytosol] + 2-deoxy-D-ribose [cytosol] + H+ [cytosol] + phosphate [cytosol] | several | - | UG9_RS16430 and unknown genes | -
d_Serine transport via proton symport | H+ [extracellular space] + D-serine [extracellular space] <=> H+ [cytosol] + D-serine [cytosol] | several | - | UG9_RS13830 or UG9_RS10010 | -
deoxyuridine transport in via proton symport | Deoxyuridine [extracellular space] + H+ [extracellular space] => Deoxyuridine [cytosol] + H+ [cytosol] | several | - | UG9_RS04280 | -
D-Lactate Transport via Proton Symport | H+ [extracellular space] + D-lactate [extracellular space] <=> H+ [cytosol] + D-lactate [cytosol] | several | - | - | -
ethanol reversible transport via proton symport | Ethanol [extracellular space] + H+ [extracellular space] <=> Ethanol [cytosol] + H+ [cytosol] | several | - | - | -
Fucose 1-phosphate transport via phosphate antiport | L-Fucose 1-phosphate [extracellular space] + 2 phosphate [cytosol] <=> L-Fucose 1-phosphate [cytosol] + 2 phosphate [extracellular space] | several | - | UG9_RS16195 | -
iron (II) transport via ABC system | ATP [cytosol] + Fe2+ [extracellular space] + H2O [cytosol] => ADP [cytosol] + Fe2+ [cytosol] + H+ [cytosol] + phosphate [cytosol] | several | - | UG9_RS14540 or UG9_RS14375 | -
iron (III) transport via ABC system | ATP [cytosol] + Fe3+ [extracellular space] + H2O [cytosol] => ADP [cytosol] + Fe3+ [cytosol] + H+ [cytosol] + phosphate [cytosol] | several | 3.6.3.30 | - | -
iron III transport | Fe3+ [extracellular space] => Fe3+ [cytosol] | several | - | UG9_RS16785 and UG9_RS16790 | -
Ferrichrome transport via ABC module | ATP [cytosol] + Ferrichrome [extracellular space] + H2O [cytosol] => ADP [cytosol] + Ferrichrome [cytosol] + H+ [cytosol] + phosphate [cytosol] | several | - | (UG9_RS05325 and (UG9_RS05315 or UG9_RS05310) and UG9_RS05320) or unknown genes and UG9_RS04895 and unknown gene) or (UG9_RS12560 and UG9_RS12565) or (UG9_RS12570 or UG9_RS06795 or UG9_RS15670) | -
iron (III) dicitrate transport via ABC system | ATP [cytosol] + 2 Citrate [extracellular space] + Fe3+ [extracellular space] + H2O [cytosol] => ADP [cytosol] + 2 Citrate [cytosol] + Fe3+ [cytosol] + H+ [cytosol] + phosphate [cytosol] | several | - | UG9_RS04720 | -
Folate Transport by ABCa11 | ATP [cytosol] + Folate [cytosol] + H2O [cytosol] => ADP [cytosol] + Folate [extracellular space] + H+ [cytosol] + phosphate [cytosol] | several | - | 1158513.3.1723_27.peg | -
formate transport in via proton symport | Formate [extracellular space] + H+ [extracellular space] <=> Formate [cytosol] + H+ [cytosol] | several | - | UG9_RS16600 or UG9_RS13655 | -
D-fructose transport via PEP:Pyr PTS | D-Fructose [extracellular space] + Phosphoenolpyruvate [cytosol] => D-Fructose 1-phosphate [cytosol] + Pyruvate [cytosol] | several | - | UG9_RS05150 and UG9_RS07025 and UG9_RS05150 and unknown gene and UG9_RS05150 | -
Glucose-6-phosphate transport via phosphate antiport | D-Glucose 6-phosphate [extracellular space] + 2 phosphate [cytosol] => D-Glucose 6-phosphate [cytosol] + 2 phosphate [extracellular space] | several | - | UG9_RS16195 | -
Galactitol transport via PEP:Pyr PTS | galactitol [extracellular space] + Phosphoenolpyruvate [cytosol] => Galactitol 1-phosphate [cytosol] + Pyruvate [cytosol] | several | - | UG9_RS16320 and UG9_RS07025 and UG9_RS16315 and unknown gene and UG9_RS16310 | -
D-galactose transport via ABC system | ATP [cytosol] + D-Galactose [extracellular space] + H2O [cytosol] => ADP [cytosol] + D-Galactose [cytosol] + H+ [cytosol] + phosphate [cytosol] | several | 3.6.3.17 | - | -
D-glucosamine transport via PEP:Pyr PTS | D-Glucosamine [extracellular space] + Phosphoenolpyruvate [cytosol] => D-Glucosamine 6-phosphate [cytosol] + Pyruvate [cytosol] | several | - | UG9_RS07025 and unknown gene | -
gbbtn[c] ABC transport | ATP [cytosol] + gamma-butyrobetaine [extracellular space] + H2O [cytosol] => ADP [cytosol] + gamma-butyrobetaine [cytosol] + H+ [cytosol] + phosphate [cytosol] | several | - | unknown gene and UG9_RS05255 and unknown gene | -
D-gluconate transport via proton symport, reversible | D-gluconate [extracellular space] + H+ [extracellular space] <=> D-gluconate [cytosol] + H+ [cytosol] | several | - | UG9_RS14145 | -
D-glucose transport via ABC system | ATP [cytosol] + D-glucose [extracellular space] + H2O [cytosol] => ADP [cytosol] + D-glucose [cytosol] + H+ [cytosol] + phosphate [cytosol] | several | 3.6.3.17 | UG9_RS16155 | -
D-glucose transport via PEP:Pyr PTS | D-glucose [extracellular space] + Phosphoenolpyruvate [cytosol] => D-Glucose 6-phosphate [cytosol] + Pyruvate [cytosol] | several | - | ((UG9_RS16035 or UG9_RS14315) and (UG9_RS08700 or UG9_RS16035 or UG9_RS14315) and (UG9_RS16035 or UG9_RS14315)) or (unknown gene and (UG9_RS16035 or UG9_RS14315) and UG9_RS07025 and (UG9_RS14315 or UG9_RS16035 or UG9_RS08700) and (UG9_RS14315 or UG9_RS16035)) or (UG9_RS16295 and UG9_RS16295) | -
L-glutamine transport via ABC system | ATP [cytosol] + L-glutamine [extracellular space] + H2O [cytosol] => ADP [cytosol] + L-glutamine [cytosol] + H+ [cytosol] + phosphate [cytosol] | several | 3.6.3.21 | 1158513.3.1359_24.peg | -
L-glutamate transport via ABC system | ATP [cytosol] + L-glutamate [extracellular space] + H2O [cytosol] => ADP [cytosol] + L-glutamate [cytosol] + H+ [cytosol] + phosphate [cytosol] | several | 3.6.3.21 | UG9_RS10830 | -
L-glutamate transport via proton symport, reversible | L-glutamate [extracellular space] + H+ [extracellular space] <=> L-glutamate [cytosol] + H+ [cytosol] | several | - | UG9_RS13560 | -
Glycyl-L-asparagine transport via ABC system | ATP [cytosol] + Glycyl-L-asparagine [extracellular space] + H2O [cytosol] => ADP [cytosol] + Glycyl-L-asparagine [cytosol] + H+ [cytosol] + phosphate [cytosol] | several | - | (UG9_RS06580 or UG9_RS06560) or (UG9_RS06550 or UG9_RS06590) or (UG9_RS06555 or UG9_RS06575) or UG9_RS13970 or (UG9_RS16270 or UG9_RS06565 or UG9_RS06570) | -
Glycyl-L-aspartate transport via ABC system | ATP [cytosol] + Glycyl-L-aspartate [extracellular space] + H2O [cytosol] => ADP [cytosol] + Glycyl-L-aspartate [cytosol] + H+ [cytosol] + phosphate [cytosol] | several | - | (UG9_RS06560 or UG9_RS06580) or (UG9_RS06550 or UG9_RS06590) or (UG9_RS06575 or UG9_RS06555) or UG9_RS13970 or (UG9_RS06570 or UG9_RS06565 or UG9_RS16270) | -
Glycine betaine transport via ABC system | ATP [cytosol] + glycine betaine [extracellular space] + H2O [cytosol] => ADP [cytosol] + glycine betaine [cytosol] + H+ [cytosol] + phosphate [cytosol] | several | - | (unknown gene and UG9_RS05255 and unknown gene) or UG9_RS05255 | -
Glycine betaine transport via proton symport, reversible | glycine betaine [extracellular space] + H+ [extracellular space] <=> glycine betaine [cytosol] + H+ [cytosol] | several | - | UG9_RS08345 or UG9_RS12610 | -
glycerol-3-phosphate transport in via proton symport irreversible | Glycerol 3-phosphate [extracellular space] + H+ [extracellular space] => Glycerol 3-phosphate [cytosol] + H+ [cytosol] | several | - | UG9_RS16755 | -
Gly-Cys ABC transporter | ATP [cytosol] + Gly-Cys [extracellular space] + H2O [cytosol] => ADP [cytosol] + Gly-Cys [cytosol] + H+ [cytosol] + phosphate [cytosol] | several | - | (UG9_RS06560 or UG9_RS06580) or (UG9_RS06590 or UG9_RS06550) or (UG9_RS06555 or UG9_RS06575) or UG9_RS13970 or (UG9_RS16270 or UG9_RS06570 or UG9_RS06565) | -
Glycerol Transport via Channel | Glycerol [cytosol] <=> Glycerol [extracellular space] | several | - | UG9_RS08090 | -
Glycyl-L-glutamine transport via ABC system | ATP [cytosol] + Glycyl-L-glutamine [extracellular space] + H2O [cytosol] => ADP [cytosol] + Glycyl-L-glutamine [cytosol] + H+ [cytosol] + phosphate [cytosol] | several | - | (UG9_RS06560 or UG9_RS06580) or (UG9_RS06550 or UG9_RS06590) or (UG9_RS06555 or UG9_RS06575) or UG9_RS13970 or (UG9_RS16270 or UG9_RS06565 or UG9_RS06570) | -
Glycyl-L-glutamate transport via ABC system | ATP [cytosol] + Glycyl-L-glutamate [extracellular space] + H2O [cytosol] => ADP [cytosol] + Glycyl-L-glutamate [cytosol] + H+ [cytosol] + phosphate [cytosol] | several | - | (UG9_RS06560 or UG9_RS06580) or (UG9_RS06590 or UG9_RS06550) or (UG9_RS06555 or UG9_RS06575) or UG9_RS13970 or (UG9_RS16270 or UG9_RS06565 or UG9_RS06570) | -
Transport of Glycylleucine by the Apical Pept1 Amino Acid Transporters | Glycylleucine [extracellular space] + H+ [extracellular space] => Glycylleucine [cytosol] + H+ [cytosol] | several | - | (UG9_RS06580 or UG9_RS06560) or (UG9_RS06590 or UG9_RS06550) or (UG9_RS06555 or UG9_RS06575) or UG9_RS13970 or (UG9_RS06565 or UG9_RS06570 or UG9_RS16270) | -
Glycyl-L-methionine transport via ABC system | ATP [cytosol] + Glycyl-L-methionine [extracellular space] + H2O [cytosol] => ADP [cytosol] + Glycyl-L-methionine [cytosol] + H+ [cytosol] + phosphate [cytosol] | several | - | (UG9_RS06580 or UG9_RS06560) or (UG9_RS06590 or UG9_RS06550) or (UG9_RS06555 or UG9_RS06575) or UG9_RS13970 or (UG9_RS16270 or UG9_RS06565 or UG9_RS06570) | -